Nucleotide metabolism - Ornithinimicrobium faecis
KEGG pathway ofa01232
Organism: Ornithinimicrobium faecis (Prokaryotes > Bacteria > Actinomycetota > Ornithinimicrobium)
Genes are placed on KEGG's reference pathway by orthology. The organism may not use every step.
Class: Pathway map

Guanine ribonucleotide biosynthesis, IMP => GDP,GTP (module M00050, complete in this genome)
1) IMP => Xanthosine 5'-phosphate. IMP + NAD+ + H2O <=> Xanthosine 5'-phosphate + NADH + H+ (R01130, EC 1.1.1.205). Catalysed by IMP dehydrogenase: NF556_14440, guaB (NF556_14450).
2) Xanthosine 5'-phosphate => GMP. ATP + Xanthosine 5'-phosphate + Ammonia <=> AMP + Diphosphate + GMP (R01230, EC 6.3.5.2). Catalysed by GMP synthase (glutamine-hydrolysing): guaA (NF556_14420). Alternatively: ATP + Xanthosine 5'-phosphate + L-Glutamine + H2O <=> AMP + Diphosphate + GMP + L-Glutamate (R01231, EC 6.3.5.2). Catalysed by GMP synthase (glutamine-hydrolysing): guaA.
3) GMP <=> GDP. ATP + GMP <=> ADP + GDP (R00332, EC 2.7.4.8). Catalysed by guanylate kinase: gmk (NF556_11820).
4) GDP <=> GTP. ATP + GDP <=> ADP + GTP (R00330, EC 2.7.4.6). Catalysed by nucleoside-diphosphate kinase: ndk (NF556_15025).

Pyrimidine ribonucleotide biosynthesis, UMP => UDP/UTP,CDP/CTP (module M00052, complete in this genome)
1) UMP <=> UDP. ATP + UMP <=> ADP + UDP (R00158, EC 2.7.4.22). Catalysed by uridylate kinase: pyrH (NF556_13235).
2) UDP <=> UTP. ATP + UDP <=> ADP + UTP (R00156, EC 2.7.4.6). Catalysed by nucleoside-diphosphate kinase: ndk.
3) UTP => CTP. ATP + UTP + Ammonia <=> ADP + Orthophosphate + CTP (R00571, EC 6.3.4.2). Catalysed by CTP synthase: NF556_12015. Alternatively: ATP + UTP + L-Glutamine + H2O <=> ADP + Orthophosphate + CTP + L-Glutamate (R00573, EC 6.3.4.2). Catalysed by CTP synthase: NF556_12015.
4) CTP <=> CDP. ATP + CDP <=> ADP + CTP (R00570, EC 2.7.4.6). Catalysed by nucleoside-diphosphate kinase: ndk.

Adenine ribonucleotide degradation, AMP => Urate (module M00958, complete in this genome)
1) AMP => IMP. Reaction R00181. No gene is listed for this step.
2) IMP => Inosine. IMP + H2O <=> Inosine + Orthophosphate (R01126, EC 3.1.3.5). Catalysed by 5'-nucleotidase: NF556_00650; 5'-nucleotidase: NF556_19310; 5'/3'-nucleotidase: NF556_00545.
3) From the substrate of step 1: AMP => Adenosine. AMP + H2O <=> Adenosine + Orthophosphate (R00183, EC 3.1.3.5). Catalysed by 5'-nucleotidase: NF556_00650; 5'-nucleotidase: NF556_19310; 5'/3'-nucleotidase: NF556_00545.
4) Adenosine => Inosine. Adenosine + H2O <=> Inosine + Ammonia (R01560, EC 3.5.4.4). Catalysed by adenosine deaminase: NF556_04305, NF556_14170; purine-nucleoside/S-methyl-5'-thioadenosine phosphorylase / adenosine deaminase: pgeF (NF556_07575).
5) Inosine <=> Hypoxanthine. Inosine + Orthophosphate <=> Hypoxanthine + alpha-D-Ribose 1-phosphate (R01863, EC 2.4.2.1). Catalysed by purine-nucleoside phosphorylase: NF556_14100; purine-nucleoside phosphorylase: deoD (NF556_01140); purine-nucleoside/S-methyl-5'-thioadenosine phosphorylase / adenosine deaminase: pgeF.
6) Hypoxanthine => Xanthine. Hypoxanthine + NAD+ + H2O <=> Xanthine + NADH + H+ (R01768, EC 1.17.1.4). Catalysed by xanthine dehydrogenase small subunit: NF556_05005; xanthine dehydrogenase large subunit: xdhB (NF556_05010).
7) Xanthine => Urate. Xanthine + NAD+ + H2O <=> Urate + NADH + H+ (R02103, EC 1.17.1.4). Catalysed by xanthine dehydrogenase small subunit: NF556_05005; xanthine dehydrogenase large subunit: xdhB.

Adenine ribonucleotide biosynthesis, IMP => ADP,ATP (module M00049, complete in this genome)
1) IMP => N6-(1,2-Dicarboxyethyl)-AMP. GTP + IMP + L-Aspartate <=> GDP + Orthophosphate + N6-(1,2-Dicarboxyethyl)-AMP (R01135, EC 6.3.4.4). Catalysed by adenylosuccinate synthase: NF556_19165.
2) N6-(1,2-Dicarboxyethyl)-AMP => AMP. N6-(1,2-Dicarboxyethyl)-AMP <=> Fumarate + AMP (R01083, EC 4.3.2.2). Catalysed by adenylosuccinate lyase: purB (NF556_01185).
3) AMP <=> ADP. ATP + AMP <=> 2 ADP (R00127, EC 2.7.4.3). Catalysed by adenylate kinase: NF556_04550.
4) ADP <=> ATP. ATP + NDP <=> ADP + Nucleoside triphosphate (R00331, EC 2.7.4.6). Catalysed by nucleoside-diphosphate kinase: ndk.

Guanine ribonucleotide degradation, GMP => Urate (module M00959, complete in this genome)
1) GMP => Guanosine. GMP + H2O <=> Guanosine + Orthophosphate (R01227, EC 3.1.3.5). Catalysed by 5'-nucleotidase: NF556_00650; 5'-nucleotidase: NF556_19310; 5'/3'-nucleotidase: NF556_00545.
2) Guanosine <=> Guanine. Guanosine + Orthophosphate <=> Guanine + alpha-D-Ribose 1-phosphate (R02147, EC 2.4.2.1). Catalysed by purine-nucleoside phosphorylase: NF556_14100; purine-nucleoside phosphorylase: deoD; purine-nucleoside/S-methyl-5'-thioadenosine phosphorylase / adenosine deaminase: pgeF.
3) Guanine => Xanthine. Guanine + H2O <=> Xanthine + Ammonia (R01676, EC 3.5.4.3). Catalysed by guanine deaminase: NF556_20520.
4) Xanthine => Urate. Reaction R02103 (NF556_05005, xdhB), as in step 7 of module M00958.

Deoxyribonucleotide biosynthesis, ADP/GDP/CDP/UDP => dATP/dGTP/dCTP/dUTP (module M00053, partly present)
1) ADP => dADP. dADP + Thioredoxin disulfide + H2O <=> Thioredoxin + ADP (R02017, EC 1.17.4.1). Catalysed by ribonucleoside-diphosphate reductase alpha chain: NF556_06220.
2) dADP <=> dATP. ATP + dADP <=> ADP + dATP (R01137, EC 2.7.4.6). Catalysed by nucleoside-diphosphate kinase: ndk.
3) New starting compound: GDP => dGDP. dGDP + Thioredoxin disulfide + H2O <=> GDP + Thioredoxin (R02019, EC 1.17.4.1). Catalysed by ribonucleoside-diphosphate reductase alpha chain: NF556_06220.
4) dGDP <=> dGTP. ATP + dGDP <=> ADP + dGTP (R01857, EC 2.7.4.6). Catalysed by nucleoside-diphosphate kinase: ndk.
5) New starting compound: CDP => dCDP. dCDP + Thioredoxin disulfide + H2O <=> Thioredoxin + CDP (R02024, EC 1.17.4.1). Catalysed by ribonucleoside-diphosphate reductase alpha chain: NF556_06220.
6) dCDP <=> dCTP. ATP + dCDP <=> ADP + dCTP (R02326, EC 2.7.4.6). Catalysed by nucleoside-diphosphate kinase: ndk.
7) New starting compound: UDP <=> dUDP. dUDP + Thioredoxin disulfide + H2O <=> Thioredoxin + UDP (R02018, EC 1.17.4.1). Catalysed by ribonucleoside-diphosphate reductase alpha chain: NF556_06220.
8) dUDP <=> dUTP. ATP + dUDP <=> ADP + dUTP (R02331, EC 2.7.4.6). Catalysed by nucleoside-diphosphate kinase: ndk.

Pyrimidine deoxyribonucleotide biosynthesis, UDP => dTTP (module M00938, partly present)
1) UDP <=> dUDP. Reaction R02018 (NF556_06220), as in step 7 of module M00053.
2) dUDP <=> dUTP. Reaction R02331 (ndk), as in step 8 of module M00053.
3) dUTP => dUMP. dUTP + H2O <=> dUMP + Diphosphate (R02100, EC 3.6.1.23). Catalysed by dUTP diphosphatase: dut (NF556_08975).
4) dUMP => dTMP. dUMP + 5,10-Methylenetetrahydrofolate <=> Dihydrofolate + dTMP (R02101, EC 2.1.1.45). Catalysed by thymidylate synthase: NF556_14805.
5) dTMP => dTDP. ATP + dTMP <=> ADP + dTDP (R02094, EC 2.7.4.9). Catalysed by dTMP kinase: tmk (NF556_18775).
6) dTDP <=> dTTP. ATP + dTDP <=> ADP + dTTP (R02093, EC 2.7.4.6). Catalysed by nucleoside-diphosphate kinase: ndk.

Further reactions
Adenine <=> AMP. AMP + Diphosphate <=> Adenine + 5-Phospho-alpha-D-ribose 1-diphosphate (R00190, EC 2.4.2.7). Catalysed by adenine phosphoribosyltransferase: NF556_10365.
Hypoxanthine => IMP. IMP + Diphosphate <=> Hypoxanthine + 5-Phospho-alpha-D-ribose 1-diphosphate (R01132, EC 2.4.2.8). Catalysed by hypoxanthine phosphoribosyltransferase: hpt (NF556_18715).
GMP => IMP. IMP + Ammonia + NADP+ <=> GMP + NADPH + H+ (R01134, EC 1.7.1.7). Catalysed by GMP reductase: NF556_12205.
dGTP => Deoxyguanosine. dGTP + H2O <=> Deoxyguanosine + Triphosphate (R01856, EC 3.1.5.1). Catalysed by dGTPase: NF556_12485.
dGMP => Deoxyguanosine. dGMP + H2O <=> Deoxyguanosine + Orthophosphate (R01968, EC 3.1.3.5). Catalysed by 5'-nucleotidase: NF556_00650; 5'-nucleotidase: NF556_19310; 5'/3'-nucleotidase: NF556_00545.
Deoxyguanosine <=> Guanine. Deoxyguanosine + Orthophosphate <=> Guanine + 2-Deoxy-D-ribose 1-phosphate (R01969, EC 2.4.2.1). Catalysed by purine-nucleoside phosphorylase: NF556_14100; purine-nucleoside phosphorylase: deoD.
Guanine => GMP. GMP + Diphosphate <=> Guanine + 5-Phospho-alpha-D-ribose 1-diphosphate (R01229, EC 2.4.2.8). Catalysed by hypoxanthine phosphoribosyltransferase: hpt.
dGMP <=> dGDP. ATP + dGMP <=> ADP + dGDP (R02090, EC 2.7.4.8). Catalysed by guanylate kinase: gmk.
Uracil => UMP. UMP + Diphosphate <=> Uracil + 5-Phospho-alpha-D-ribose 1-diphosphate (R00966, EC 2.4.2.9). Catalysed by uracil phosphoribosyltransferase: upp (NF556_02065); pyrimidine operon attenuation protein / uracil phosphoribosyltransferase: pyrR (NF556_11865).
UMP => Uridine. UMP + H2O <=> Uridine + Orthophosphate (R00963, EC 3.1.3.5). Catalysed by 5'-nucleotidase: NF556_00650; 5'-nucleotidase: NF556_19310; 5'/3'-nucleotidase: NF556_00545.
Uridine => UMP. ATP + Uridine <=> ADP + UMP (R00964, EC 2.7.1.48). Catalysed by uridine kinase: NF556_13155.
Uridine => UMP. GTP + Uridine <=> GDP + UMP (R00968, EC 2.7.1.48). Catalysed by uridine kinase: NF556_13155.
CMP => Cytidine. CMP + H2O <=> Cytidine + Orthophosphate (R00511, EC 3.1.3.5). Catalysed by 5'-nucleotidase: NF556_00650; 5'-nucleotidase: NF556_19310; 5'/3'-nucleotidase: NF556_00545.
Cytidine => CMP. ATP + Cytidine <=> ADP + CMP (R00513, EC 2.7.1.48). Catalysed by uridine kinase: NF556_13155.
CMP <=> CDP. ATP + CMP <=> ADP + CDP (R00512, EC 2.7.4.25). Catalysed by CMP/dCMP kinase: cmk (NF556_10495).
Cytidine => CMP. GTP + Cytidine <=> GDP + CMP (R00517, EC 2.7.1.48). Catalysed by uridine kinase: NF556_13155.
Cytidine => Uridine. Cytidine + H2O <=> Uridine + Ammonia (R01878, EC 3.5.4.5). Catalysed by cytidine deaminase: NF556_14230.
dUMP => dUDP. ATP + dUMP <=> ADP + dUDP (R02098, EC 2.7.4.9). Catalysed by dTMP kinase: tmk.
dUMP => Deoxyuridine. dUMP + H2O <=> Deoxyuridine + Orthophosphate (R02102, EC 3.1.3.5). Catalysed by 5'-nucleotidase: NF556_00650; 5'-nucleotidase: NF556_19310; 5'/3'-nucleotidase: NF556_00545.
Deoxyuridine => dUMP. ATP + Deoxyuridine <=> ADP + dUMP (R02099, EC 2.7.1.21). Catalysed by thymidine kinase: NF556_08945, NF556_10245.
dCMP => Deoxycytidine. dCMP + H2O <=> Deoxycytidine + Orthophosphate (R01664, EC 3.1.3.5). Catalysed by 5'-nucleotidase: NF556_00650; 5'-nucleotidase: NF556_19310; 5'/3'-nucleotidase: NF556_00545.
dCMP <=> dCDP. ATP + dCMP <=> ADP + dCDP (R01665, EC 2.7.4.25). Catalysed by CMP/dCMP kinase: cmk.
Deoxycytidine => Deoxyuridine. Deoxycytidine + H2O <=> Deoxyuridine + Ammonia (R02485, EC 3.5.4.5). Catalysed by cytidine deaminase: NF556_14230.
dCTP => dUTP. dCTP + H2O <=> dUTP + Ammonia (R02325, EC 3.5.4.13). Catalysed by dCTP deaminase: dcd (NF556_01805).
dTMP => Thymidine. dTMP + H2O <=> Thymidine + Orthophosphate (R01569, EC 3.1.3.5). Catalysed by 5'-nucleotidase: NF556_00650; 5'-nucleotidase: NF556_19310; 5'/3'-nucleotidase: NF556_00545.
Thymidine => dTMP. ATP + Thymidine <=> ADP + dTMP (R01567, EC 2.7.1.21). Catalysed by thymidine kinase: NF556_08945, NF556_10245.
Thymidine <=> Thymine. Thymidine + Orthophosphate <=> Thymine + 2-Deoxy-D-ribose 1-phosphate (R01570, EC 2.4.2.4). Catalysed by thymidine phosphorylase: NF556_14210.
Adenosine <=> AMP. ATP + Adenosine <=> ADP + AMP (R00185, EC 2.7.1.20). Catalysed by adenosine kinase: NF556_08390.
Adenosine <=> Adenine. Adenosine + Orthophosphate <=> Adenine + alpha-D-Ribose 1-phosphate (R01561, EC 2.4.2.1). Catalysed by purine-nucleoside phosphorylase: NF556_14100; purine-nucleoside phosphorylase: deoD; purine-nucleoside/S-methyl-5'-thioadenosine phosphorylase / adenosine deaminase: pgeF.
Xanthine => Xanthosine 5'-phosphate. Xanthosine 5'-phosphate + Diphosphate <=> Xanthine + 5-Phospho-alpha-D-ribose 1-diphosphate (R02142, EC 2.4.2.8). Catalysed by hypoxanthine phosphoribosyltransferase: hpt.
Xanthosine 5'-phosphate => Xanthosine. Xanthosine 5'-phosphate + H2O <=> Xanthosine + Orthophosphate (R02719, EC 3.1.3.5). Catalysed by 5'-nucleotidase: NF556_00650; 5'-nucleotidase: NF556_19310; 5'/3'-nucleotidase: NF556_00545.
Xanthosine <=> Xanthine. Xanthosine + Orthophosphate <=> Xanthine + alpha-D-Ribose 1-phosphate (R02297, EC 2.4.2.1). Catalysed by purine-nucleoside phosphorylase: NF556_14100; purine-nucleoside phosphorylase: deoD.
XTP => Xanthosine 5'-phosphate. XTP + H2O <=> Xanthosine 5'-phosphate + Diphosphate (R02720, EC 3.6.1.66). Catalysed by XTP/dITP diphosphohydrolase: rdgB (NF556_15985).
dIDP <=> dITP. ATP + dIDP <=> ADP + dITP (R03530, EC 2.7.4.6). Catalysed by nucleoside-diphosphate kinase: ndk.
dITP => 2'-Deoxyinosine 5'-phosphate. dITP + H2O <=> 2'-Deoxyinosine 5'-phosphate + Diphosphate (R03531, EC 3.6.1.66). Catalysed by XTP/dITP diphosphohydrolase: rdgB.
2'-Deoxyinosine 5'-phosphate => Deoxyinosine. 2'-Deoxyinosine 5'-phosphate + H2O <=> Deoxyinosine + Orthophosphate (R12958, EC 3.1.3.5). Catalysed by 5'-nucleotidase: NF556_00650; 5'-nucleotidase: NF556_19310; 5'/3'-nucleotidase: NF556_00545.
Deoxyinosine <=> Hypoxanthine. Deoxyinosine + Orthophosphate <=> Hypoxanthine + 2-Deoxy-D-ribose 1-phosphate (R02748, EC 2.4.2.1). Catalysed by purine-nucleoside phosphorylase: NF556_14100; purine-nucleoside phosphorylase: deoD.
IDP <=> ITP. ATP + IDP <=> ADP + ITP (R00722, EC 2.7.4.6). Catalysed by nucleoside-diphosphate kinase: ndk.
dAMP <=> dADP. ATP + dAMP <=> ADP + dADP (R01547, EC 2.7.4.3). Catalysed by adenylate kinase: NF556_04550.
dAMP => Deoxyadenosine. dAMP + H2O <=> Deoxyadenosine + Orthophosphate (R02088, EC 3.1.3.5). Catalysed by 5'-nucleotidase: NF556_00650; 5'-nucleotidase: NF556_19310; 5'/3'-nucleotidase: NF556_00545.
Deoxyadenosine => Deoxyinosine. Deoxyadenosine + H2O <=> Deoxyinosine + Ammonia (R02556, EC 3.5.4.4). Catalysed by adenosine deaminase: NF556_04305, NF556_14170.
Deoxyadenosine <=> Adenine. Deoxyadenosine + Orthophosphate <=> Adenine + 2-Deoxy-D-ribose 1-phosphate (R02557, EC 2.4.2.1). Catalysed by purine-nucleoside phosphorylase: NF556_14100; purine-nucleoside phosphorylase: deoD.

Modules complete in this genome
Adenine ribonucleotide biosynthesis, IMP => ADP,ATP (M00049)
Guanine ribonucleotide biosynthesis, IMP => GDP,GTP (M00050)
Pyrimidine ribonucleotide biosynthesis, UMP => UDP/UTP,CDP/CTP (M00052)
Guanine ribonucleotide degradation, GMP => Urate (M00959)
Adenine ribonucleotide degradation, AMP => Urate (M00958)
